A KEGG organism pathway
Organism: Vibrio spartinae (Prokaryotes > Bacteria > other Gammaproteobacteria > Vibrio)
The steps and any description are KEGG's general ones. This genome's genes are matched to them by orthology.

[Reaction sequence 1]
Step 1: D-Fructose 6-phosphate => D-Glucosamine 6-phosphate. L-Glutamine + D-Fructose 6-phosphate <=> L-Glutamate + D-Glucosamine 6-phosphate (R00768, EC 2.6.1.16). Catalysed by glutamine---fructose-6-phosphate transaminase (isomerizing): glmS (Vspart_02839).
Step 2: D-Glucosamine 6-phosphate => alpha-D-Glucosamine 1-phosphate. alpha-D-Glucosamine 1-phosphate <=> D-Glucosamine 6-phosphate (R02060, EC 5.4.2.10). Catalysed by phosphoglucosamine mutase: glmM (Vspart_00610).
Step 3: alpha-D-Glucosamine 1-phosphate => N-Acetyl-alpha-D-glucosamine 1-phosphate. Acetyl-CoA + alpha-D-Glucosamine 1-phosphate <=> CoA + N-Acetyl-alpha-D-glucosamine 1-phosphate (R05332, EC 2.3.1.157). Catalysed by bifunctional UDP-N-acetylglucosamine pyrophosphorylase / glucosamine-1-phosphate N-acetyltransferase: glmU (Vspart_03424).
Step 4: N-Acetyl-alpha-D-glucosamine 1-phosphate => UDP-N-acetyl-alpha-D-glucosamine. UTP + N-Acetyl-alpha-D-glucosamine 1-phosphate <=> Diphosphate + UDP-N-acetyl-alpha-D-glucosamine (R00416, EC 2.7.7.23). Catalysed by bifunctional UDP-N-acetylglucosamine pyrophosphorylase / glucosamine-1-phosphate N-acetyltransferase: glmU.
Step 5: UDP-N-acetyl-alpha-D-glucosamine => UDP-N-acetyl-3-(1-carboxyvinyl)-D-glucosamine. Phosphoenolpyruvate + UDP-N-acetyl-alpha-D-glucosamine <=> UDP-N-acetyl-3-(1-carboxyvinyl)-D-glucosamine + Orthophosphate (R00660, EC 2.5.1.7). Catalysed by UDP-N-acetylglucosamine 1-carboxyvinyltransferase: murA (Vspart_00428).
Step 6: UDP-N-acetyl-3-(1-carboxyvinyl)-D-glucosamine => UDP-N-acetylmuramate. UDP-N-acetylmuramate + NAD+ <=> UDP-N-acetyl-3-(1-carboxyvinyl)-D-glucosamine + NADH + H+ (R03191, EC 1.3.1.98). Catalysed by UDP-N-acetylmuramate dehydrogenase: murB (Vspart_03114). Alternatively: UDP-N-acetylmuramate + NADP+ <=> UDP-N-acetyl-3-(1-carboxyvinyl)-D-glucosamine + NADPH + H+ (R03192, EC 1.3.1.98). Catalysed by UDP-N-acetylmuramate dehydrogenase: murB.

[Reaction sequence 2]
Step 1: Sedoheptulose 7-phosphate <=> D-glycero-beta-D-manno-Heptose 7-phosphate (R05645, EC 5.3.1.28). Catalysed by D-sedoheptulose 7-phosphate isomerase: gmhA_1 (Vspart_00206), gmhA_2 (Vspart_02490).
Step 2: D-glycero-beta-D-manno-Heptose 7-phosphate => D-glycero-beta-D-manno-Heptose 1,7-bisphosphate. ATP + D-glycero-beta-D-manno-Heptose 7-phosphate <=> ADP + D-glycero-beta-D-manno-Heptose 1,7-bisphosphate (R05646, EC 2.7.1.167). Catalysed by D-beta-D-heptose 7-phosphate kinase / D-beta-D-heptose 1-phosphate adenosyltransferase: hldE (Vspart_00531).
Step 3: D-glycero-beta-D-manno-Heptose 1,7-bisphosphate => D-glycero-beta-D-manno-Heptose 1-phosphate. D-glycero-beta-D-manno-Heptose 1,7-bisphosphate + H2O <=> D-glycero-beta-D-manno-Heptose 1-phosphate + Orthophosphate (R05647, EC 3.1.3.82). Catalysed by D-glycero-D-manno-heptose 1,7-bisphosphate phosphatase: gmhB (Vspart_00946).
Step 4: D-glycero-beta-D-manno-Heptose 1-phosphate => ADP-D-glycero-beta-D-manno-heptose. ATP + D-glycero-beta-D-manno-Heptose 1-phosphate <=> Diphosphate + ADP-D-glycero-beta-D-manno-heptose (R05644, EC 2.7.7.70). Catalysed by D-beta-D-heptose 7-phosphate kinase / D-beta-D-heptose 1-phosphate adenosyltransferase: hldE.
Step 5: ADP-D-glycero-beta-D-manno-heptose <=> ADP-L-glycero-beta-D-manno-heptose (R05176, EC 5.1.3.20). Catalysed by ADP-L-glycero-D-manno-heptose 6-epimerase: hldD (Vspart_00161).

[Reaction sequence 3]
Step 1: D-Ribulose 5-phosphate => D-Arabinose 5-phosphate. D-Arabinose 5-phosphate <=> D-Ribulose 5-phosphate (R01530, EC 5.3.1.13). Catalysed by arabinose-5-phosphate isomerase: kdsD (Vspart_00420).
Step 2: D-Arabinose 5-phosphate => 3-Deoxy-D-manno-octulosonate 8-phosphate. 3-Deoxy-D-manno-octulosonate 8-phosphate + Orthophosphate <=> Phosphoenolpyruvate + D-Arabinose 5-phosphate + H2O (R03254, EC 2.5.1.55). Catalysed by 2-dehydro-3-deoxyphosphooctonate aldolase (KDO 8-P synthase): kdsA (Vspart_02425).
Step 3: 3-Deoxy-D-manno-octulosonate 8-phosphate => 3-Deoxy-D-manno-octulosonate. 3-Deoxy-D-manno-octulosonate 8-phosphate + H2O <=> 3-Deoxy-D-manno-octulosonate + Orthophosphate (R03350, EC 3.1.3.45). Catalysed by 3-deoxy-D-manno-octulosonate 8-phosphate phosphatase (KDO 8-P phosphatase): kdsC (Vspart_00419).
Step 4: 3-Deoxy-D-manno-octulosonate => CMP-3-deoxy-D-manno-octulosonate. CTP + 3-Deoxy-D-manno-octulosonate <=> Diphosphate + CMP-3-deoxy-D-manno-octulosonate (R03351, EC 2.7.7.38). Catalysed by 3-deoxy-manno-octulosonate cytidylyltransferase (CMP-KDO synthetase): kdsB (Vspart_01321).

[Reaction sequence 4]
Step 1: Sedoheptulose 7-phosphate <=> D-glycero-alpha-D-manno-Heptose 7-phosphate (R09769, EC 5.3.1.28). Catalysed by D-sedoheptulose 7-phosphate isomerase: gmhA_1, gmhA_2.
Step 2: D-glycero-alpha-D-manno-Heptose 7-phosphate => D-glycero-alpha-D-manno-Heptose 1,7-bisphosphate. D-glycero-alpha-D-manno-Heptose 7-phosphate + ATP <=> D-glycero-alpha-D-manno-Heptose 1,7-bisphosphate + ADP (R09770, EC 2.7.1.168). Catalysed by D-glycero-alpha-D-manno-heptose-7-phosphate kinase: Vspart_00200.
Step 3: D-glycero-alpha-D-manno-Heptose 1,7-bisphosphate => D-glycero-alpha-D-manno-Heptose 1-phosphate. D-glycero-alpha-D-manno-Heptose 1,7-bisphosphate + H2O <=> D-glycero-alpha-D-manno-Heptose 1-phosphate + Orthophosphate (R09771, EC 3.1.3.83). Catalysed by D-glycero-D-manno-heptose 1,7-bisphosphate phosphatase: gmhB.
Step 4: D-glycero-alpha-D-manno-Heptose 1-phosphate => GDP-D-glycero-alpha-D-manno-heptose. D-glycero-alpha-D-manno-Heptose 1-phosphate + GTP <=> GDP-D-glycero-alpha-D-manno-heptose + Diphosphate (R09772, EC 2.7.7.71). Catalysed by D-glycero-alpha-D-manno-heptose 1-phosphate guanylyltransferase: rfbF_2 (Vspart_00205).

[Reaction sequence 5]
Step 1: alpha-D-Glucose => alpha-D-Glucose 6-phosphate. ATP + alpha-D-Glucose <=> ADP + alpha-D-Glucose 6-phosphate (R01786, EC 2.7.1.2). Catalysed by glucokinase: glk (Vspart_01920).
Step 2: alpha-D-Glucose 6-phosphate => D-Glucose 1-phosphate. D-Glucose 1-phosphate <=> alpha-D-Glucose 6-phosphate (R00959, EC 5.4.2.2). Catalysed by phosphoglucomutase: pgm (Vspart_02358).
Step 3: D-Glucose 1-phosphate => UDP-glucose. UTP + D-Glucose 1-phosphate <=> Diphosphate + UDP-glucose (R00289, EC 2.7.7.9). Catalysed by UTP--glucose-1-phosphate uridylyltransferase: gtaB (Vspart_02990).

[Reaction sequence 6]
Step 1: UDP-N-acetyl-alpha-D-glucosamine => UDP-2-acetamido-4-dehydro-2,6-dideoxyglucose. UDP-N-acetyl-alpha-D-glucosamine <=> UDP-2-acetamido-4-dehydro-2,6-dideoxyglucose + H2O (R10266, EC 4.2.1.135). Catalysed by UDP-N-acetylglucosamine 4,6-dehydratase: pglF (Vspart_00188).
Step 2: UDP-2-acetamido-4-dehydro-2,6-dideoxyglucose => UDP-2-acetamido-2,6-dideoxy-alpha-D-glucose. UDP-2-acetamido-4-dehydro-2,6-dideoxyglucose + NADPH + H+ <=> UDP-2-acetamido-2,6-dideoxy-alpha-D-glucose + NADP+ (R12556, EC 1.1.1.426). Catalysed by UDP-N-acetyl-alpha-D-quinovosamine dehydrogenase: rmd (Vspart_00189). Alternatively: UDP-2-acetamido-4-dehydro-2,6-dideoxyglucose + NADH + H+ <=> UDP-2-acetamido-2,6-dideoxy-alpha-D-glucose + NAD+ (R12760, EC 1.1.1.426). Catalysed by UDP-N-acetyl-alpha-D-quinovosamine dehydrogenase: rmd.

[Reaction sequence 7]
Step 1: D-Fructose 6-phosphate <=> D-Mannose 6-phosphate. D-Mannose 6-phosphate <=> D-Fructose 6-phosphate (R00772, EC 5.3.1.8). Catalysed by mannose-6-phosphate isomerase: manA_4 (Vspart_03146); mannose-1-phosphate guanylyltransferase / mannose-6-phosphate isomerase: manC1 (Vspart_00162).
Step 2: D-Mannose 6-phosphate <=> D-Mannose 1-phosphate (R01818, EC 5.4.2.8). Catalysed by phosphomannomutase: algC (Vspart_00163), pgcA (Vspart_04491).
Step 3: D-Mannose 1-phosphate => GDP-mannose. GTP + D-Mannose 1-phosphate <=> Diphosphate + GDP-mannose (R00885, EC 2.7.7.13). Catalysed by mannose-1-phosphate guanylyltransferase / mannose-6-phosphate isomerase: manC1.

[Reaction sequence 8]
Step 1: alpha-D-Galactose => alpha-D-Galactose 1-phosphate. ATP + alpha-D-Galactose <=> ADP + alpha-D-Galactose 1-phosphate (R01092, EC 2.7.1.6). Catalysed by galactokinase: galK_1 (Vspart_01780), galK_2 (Vspart_04199).
Step 2: alpha-D-Galactose 1-phosphate => UDP-alpha-D-galactose. UDP-glucose + alpha-D-Galactose 1-phosphate <=> D-Glucose 1-phosphate + UDP-alpha-D-galactose (R00955, EC 2.7.7.12). Catalysed by UDPglucose--hexose-1-phosphate uridylyltransferase: galT_1 (Vspart_01781), galT_2 (Vspart_04200).

[Reaction sequence 9 (genes listed for only part of it)]
Step 1: D-Glucose 1-phosphate => CDP-glucose. CTP + D-Glucose 1-phosphate <=> Diphosphate + CDP-glucose (R00956, EC 2.7.7.33). Catalysed by glucose-1-phosphate cytidylyltransferase: rfbF_1 (Vspart_00174).
Step 2: CDP-glucose => CDP-4-dehydro-6-deoxy-D-glucose. CDP-glucose <=> CDP-4-dehydro-6-deoxy-D-glucose + H2O (R02426, EC 4.2.1.45). Catalysed by CDP-glucose 4,6-dehydratase: rfbG (Vspart_00175).
Step 3: CDP-4-dehydro-6-deoxy-D-glucose => CDP-4-dehydro-3,6-dideoxy-D-glucose. CDP-4-dehydro-3,6-dideoxy-D-glucose + NAD+ + H2O <=> CDP-4-dehydro-6-deoxy-D-glucose + NADH + H+ (R03391, EC 1.17.1.1). Catalysed by CDP-4-dehydro-6-deoxyglucose reductase, E3: ascD_1 (Vspart_00173); CDP-4-dehydro-6-deoxyglucose reductase, E1: btrR_1 (Vspart_00176), btrR_2 (Vspart_00204). Alternatively: CDP-4-dehydro-3,6-dideoxy-D-glucose + NADP+ + H2O <=> CDP-4-dehydro-6-deoxy-D-glucose + NADPH + H+ (R03392, EC 1.17.1.1). Catalysed by CDP-4-dehydro-6-deoxyglucose reductase, E3: ascD_1; CDP-4-dehydro-6-deoxyglucose reductase, E1: btrR_1, btrR_2.
Step 4: CDP-4-dehydro-3,6-dideoxy-D-glucose => CDP-3,6-dideoxy-D-glucose. Reaction R04265. No gene is listed for this step.
Step 5: CDP-3,6-dideoxy-D-glucose => CDP-3,6-dideoxy-D-mannose. Reaction R04266. No gene is listed for this step.

[Further reactions]
  1,6-Anhydro-N-acetyl-beta-muramate => N-Acetylmuramic acid 6-phosphate. ATP + 1,6-Anhydro-N-acetyl-beta-muramate + H2O <=> ADP + N-Acetylmuramic acid 6-phosphate (R12755, EC 2.7.1.170). Catalysed by anhydro-N-acetylmuramic acid kinase: anmK (Vspart_00685).
  UDP-glucose => UDP-glucuronate. UDP-glucose + H2O + 2 NAD+ <=> UDP-glucuronate + 2 NADH + 2 H+ (R00286, EC 1.1.1.22). Catalysed by UDPglucose 6-dehydrogenase: ugd (Vspart_00160).
  GDP-4-dehydro-6-deoxy-D-mannose => GDP-L-fucose. GDP-L-fucose + NADP+ <=> GDP-4-dehydro-6-deoxy-D-mannose + NADPH + H+ (R05692, EC 1.1.1.271). Catalysed by GDP-L-fucose synthase: fcl (Vspart_00201).
  UDP-N-acetyl-alpha-D-glucosamine <=> UDP-N-acetyl-D-mannosamine (R00420, EC 5.1.3.14). Catalysed by UDP-N-acetylglucosamine 2-epimerase (non-hydrolysing): wecB (Vspart_00187).
  UDP-glucose <=> UDP-alpha-D-galactose (R00291, EC 5.1.3.2). Catalysed by UDP-glucose 4-epimerase: galE_1 (Vspart_01782), galE_2 (Vspart_03853).
  D-Glucose 1-phosphate => ADP-glucose. ATP + D-Glucose 1-phosphate <=> Diphosphate + ADP-glucose (R00948, EC 2.7.7.27). Catalysed by glucose-1-phosphate adenylyltransferase: glgC_1 (Vspart_02060), glgC_2 (Vspart_03883).
  alpha-D-Glucose 6-phosphate <=> D-Fructose 6-phosphate (R13199, EC 5.3.1.9). Catalysed by glucose-6-phosphate isomerase: pgi (Vspart_03047).
  D-Fructose => D-Fructose 6-phosphate. ATP + D-Fructose <=> ADP + D-Fructose 6-phosphate (R00760, EC 2.7.1.4). Catalysed by fructokinase: kdgK_1 (Vspart_02131), mak_1 (Vspart_02745), gmuE (Vspart_03488).

Name of this pathway: Biosynthesis of nucleotide sugars - Vibrio spartinae
KEGG pathway vsr01250
Class: Pathway map

[Modules complete in this genome]
  CMP-KDO biosynthesis, ribulose-5P => CMP-KDO (M00063)
  ADP-LDmanHep biosynthesis, sedoheptulose-7P => ADP-LDmanHep (M00064)
  UDP-Glc biosynthesis, Glc => UDP-Glc (M00549)
  UDP-Gal biosynthesis, Gal => UDP-Gal (M00554)
  UDP-GlcNAc biosynthesis, prokaryotes, Fru-6P => UDP-GlcNAc (M00909)
  UDP-MurNAc biosynthesis, Fru-6P => UDP-MurNAc (M00995)
  GDP-DDmanHep biosynthesis, sedoheptulose-7P => GDP-DDmanHep (M01028)
  UDP-QuiNAc biosynthesis, UDP-GlcNAc => UDP-QuiNAc (M01009)
  GDP-Man biosynthesis, Fru-6P => GDP-Man (M01000)
